One subsystem of Path2Models BMID000000140540, a genome-scale metabolic model of Alkalilimnicola ehrlichei (strain MLHE-1): 9 reactions and 4 genes.
The model assigns no subsystems; reactions are grouped by the KEGG pathway of their KEGG reaction, so a group may be only a fragment of its pathway. Arrows are two-way because the pipeline did not curate directions.

1. 3-methylcrotonyl-CoA:acetyl-CoA C-acyltransferase, EC 2.3.1.16
   CoA + 5-methyl-3-oxo-4-hexenoyl-CoA ⇌ acetyl-CoA(4-) + 3-methylbut-2-enoyl-CoA  (intracellular)
   Genes: Mlg_2110 or Mlg_2125
   KEGG R08095

2. 7-methyl-3-oxo-6-octenoyl-CoA:acetyl-CoA C-acyltransferase, EC 2.3.1.-, 2.3.1.16
   CoA + 7-methyl-3-oxooct-6-enoyl-CoA OK ⇌ acetyl-CoA(4-) + 5-methylhex-4-enoyl-CoA  (intracellular)
   Genes: Mlg_2110 or Mlg_2125
   KEGG R08091

3. 3-hydroxy-5-methylhex-4-enoyl-CoA hydro-lyase, EC 4.2.1.-, 4.2.1.17
   H2O + (2E)-5-methylhexa-2,4-dienoyl-CoA ⇌ 3-hydroxy-5-methylhex-4-enoyl-CoA  (intracellular)
   Genes: Mlg_2111
   KEGG R08093

4. 3-hydroxy-5-methylhex-4-enoyl-CoA:NAD+ oxidoreductase, EC 1.1.1.35
   H(+) + NADH(2-) + 5-methyl-3-oxo-4-hexenoyl-CoA ⇌ 3-hydroxy-5-methylhex-4-enoyl-CoA + NAD(+)  (intracellular)
   Genes: Mlg_2111
   KEGG R08094

5. R08087, EC 1.2.1.-
   H2O + (R)-(+)-citronellal + NAD(+) ⇌ H(+) + H(+) + NADH(2-) + citronellate  (intracellular)
   Genes: Mlg_2109
   KEGG R08087

6. R08096, EC 1.2.1.-
   H2O + (S)-(-)-citronellal + NAD(+) ⇌ H(+) + H(+) + NADH(2-) + citronellate  (intracellular)
   Genes: Mlg_2109
   KEGG R08096

7. alcohol dehydrogenase [NAD(P)+], EC 1.1.1.-
   (R)-(+)-citronellol + NAD(+) ⇌ H(+) + NADH(2-) + (R)-(+)-citronellal  (intracellular)
   Genes: Mlg_2109
   KEGG R10125

8. R08084, EC 1.1.1.183
   H(+) + (R)-(+)-citronellal + NADPH ⇌ NADP(+) + (R)-(+)-citronellol  (intracellular)
   Genes: Mlg_2109
   KEGG R08084

9. alcohol dehydrogenase [NAD(P)+], EC 1.1.1.-
   H(+) + NADH(2-) + (S)-(-)-citronellal ⇌ NAD(+) + (S)-(-)-citronellol  (intracellular)
   Genes: Mlg_2109
   KEGG R10126

Subsystem: Geraniol degradation